Ascorbate and aldarate metabolism in Escherichia coli 3006
Subsystem of AGORA2 Escherichia coli 3006, a genome-scale metabolic model of Escherichia coli 3006, version 2.01. It holds 8 reactions and 14 genes.

reaction | equation | compartment | EC | gene rule | PMID
2-Dehydro-3-deoxy-L-arabinonate hydro-lyase | 2-Dehydro-3-deoxy-L-pentonate => 2,5-Dioxopentanoate + H2O | cytosol | 4.2.1.43 | WP_000169624.1 or EC3006_RS12220 or WP_000048190.1 or EC3006_RS12320 | -
L-ascorbate 6-phosphate lactonase | L-ascorbate-6-phosphate + H2O => 3-keto-L-gulonate-6-phosphate + H+ | cytosol | 3.1.1.- | EC3006_RS01580 | -
galactarate dehydratase | D-Galactarate => 5-Dehydro-4-deoxy-D-glucarate + H2O | cytosol | 4.2.1.42 | (EC3006_RS06720 or WP_001273753.1) or (WP_001226588.1 or EC3006_RS03440) | -
5-dehydro-4-deoxyglucarate aldolase | 5-Dehydro-4-deoxy-D-glucarate => 2-Hydroxy-3-oxopropanoate + Pyruvate | cytosol | 4.1.2.20 | EC3006_RS06735 | -
2-dehydro-3-deoxyglucarate aldolase (EC 4.1.2.20) | 2-Hydroxy-3-oxopropanoate + Pyruvate <=> 2-Dehydro-3-deoxy-D-glucarate | cytosol | 4.1.2.20 | EC3006_RS06735 | -
glucarate dehydratase | D-glucarate(2-) => 5-Dehydro-4-deoxy-D-glucarate + H2O | cytosol | 4.2.1.40 | EC3006_RS08250 or WP_000211764.1 or WP_000098248.1 | -
D-glucarate hydro-lyase | D-glucarate(2-) => 2-Dehydro-3-deoxy-D-glucarate + H2O | cytosol | 4.2.1.40 | WP_000098248.1 or EC3006_RS08250 or WP_000211764.1 | -
L-Gulono-1,4-lactone lactonohydrolase | L-gulono-1,4-lactone + H2O <=> L-gulonate + H+ | cytosol | - | WP_000635545.1 | -